One subsystem of EMBL GEMs Roseburia intestinalis L1 82, a genome-scale metabolic model of Roseburia intestinalis L1 82: 3 reactions and 1 gene.
The model file names no subsystems; reactions are grouped by the subsystem or pathway that their identifiers have in BiGG, VMH, KEGG or MetaCyc, so a group may be only a fragment of its pathway.

1. L-2,3,4,5-tetrahydrodipicolinate N2-acetyltransferase, EC 2.3.1.89
   Acetyl-CoA + H2O + 2,3,4,5-Tetrahydrodipicolinate => CoA + N-Acetyl-L-2-amino-6-oxopimelate  (cytosol)

2. E N-acetyl-L,L-diaminopimelate aminotransferase, EC 2.6.1.-
   L-Glutamate + N-Acetyl-L-2-amino-6-oxopimelate <=> 2-Oxoglutarate + N6-Acetyl-LL-2,6-diaminoheptanedioate  (cytosol)
   Genes: WP_006858403.1

3. N-acetyl-L,L-diaminopimelate deacetylase, EC 3.5.1.47
   H2O + N6-Acetyl-LL-2,6-diaminoheptanedioate <=> LL-2,6-Diaminoheptanedioate + Acetate  (cytosol)

Subsystem: Lysine biosynthesis